Propanoate metabolism in an organism or community that the file does not name
Subsystem of lane122s000601_bin.7.o (franciscozorrilla/soil_auxo), a genome-scale metabolic model of an organism or community that the file does not name. It holds 4 reactions and 2 genes.
The model file names no subsystems; reactions are grouped by the subsystem or pathway that their identifiers have in BiGG, VMH, KEGG or MetaCyc, so a group may be only a fragment of its pathway.

- ATP + Propionate (n-C3:0) <=> Propionyladenylate + Diphosphate in the cytosol. APAT_1, no gene assigned.
- Coenzyme A + Propionyladenylate <=> AMP + Propanoyl-CoA in the cytosol. PACPT_1, no gene assigned.
- ATP + Bicarbonate + Propanoyl-CoA => ADP + H+ + (S)-Methylmalonyl-CoA + Phosphate in the cytosol. Propionyl-CoA carboxylase (EC 6.4.1.3), encoded by k141_539366_flag_1_multi_2_0000_len_3396_2 or k141_59220_flag_1_multi_1_8868_len_1607_2. Rhea 23720, 23721; KEGG R01859; MetaNetX MNXR103100.
- Coenzyme A + (S)-Methylmalonate semialdehyde + Nicotinamide adenine dinucleotide => CO2 + Nicotinamide adenine dinucleotide - reduced + Propanoyl-CoA in the cytosol. (S)-Methylmalonate semialdehyde:NAD+ oxidoreductase (CoA-propanoylating) (EC 1.2.1.27), no gene assigned. Rhea 31047, 31048; KEGG R00935; MetaNetX MNXR101666.

Genes: k141_539366_flag_1_multi_2_0000_len_3396_2, k141_59220_flag_1_multi_1_8868_len_1607_2